One subsystem of Puniya2021 - Naive CD4+ T cell metabolic model (tkn-tub/bioelectrodynamics), a genome-scale metabolic model of Homo sapiens: 51 reactions and 22 genes.

- N-Acetyl-D-Galactosamine [lysosome] => N-Acetyl-D-Galactosamine [cytoplasm]. N-Acetyl-Galactosamine Lysosomal Efflux, no gene assigned.
- N-Acetyl-D-Glucosamine [lysosome] => N-Acetyl-D-Glucosamine [cytoplasm]. N-Acetyl-Glucosamine Lysosomal Efflux, no gene assigned.
- Adenosine Triphosphate [cytoplasm] + Water [cytoplasm] => Adenosine Diphosphate [cytoplasm] + Proton [lysosome] + Orthophosphate [cytoplasm]. V-Type ATPase, H+ Transporting, Lysosomal (EC 3.6.3.14), encoded by ((ATP6V0A4 and ATP6V0B and ATP6V0C and ATP6V0E1 and ATP6V0D2) or (ATP6V0A4 and ATP6V0B and ATP6V0C and ATP6V0E1 and ATP6V0D1) or (ATP6V0B and ATP6V0C and ATP6V0E1 and ATP6V0A1 and ATP6V0D2) or (ATP6V0B and ATP6V0C and ATP6V0E1 and ATP6V0A1 and ATP6V0D1) or (ATP6V0B and ATP6V0C and ATP6V0E1 and TCIRG1 and ATP6V0D1) or (ATP6V0B and ATP6V0C and ATP6V0E1 and ATP6V0D1 and ATP6V0A2) or (ATP6V0B and ATP6V0C and ATP6V0E1 and TCIRG1 and ATP6V0D2) or (ATP6V0B and ATP6V0C and ATP6V0E1 and ATP6V0D2 and ATP6V0A2)) and ((ATP6V1D and ATP6V1F and ATP6V1E1 and ATP6V1C2 and ATP6V1A and ATP6V1H and ATP6V1G1 and ATP6V1B2) or (ATP6V1D and ATP6V1F and ATP6V1G3 and ATP6V1C2 and ATP6V1B1 and ATP6V1E2 and ATP6V1H and ATP6V1A) or (ATP6V1D and ATP6V1H and ATP6V1F and ATP6V1G2 and ATP6V1E2 and ATP6V1A and ATP6V1B2 and ATP6V1C1) or (ATP6V1D and ATP6V1F and ATP6V1C2 and ATP6V1G2 and ATP6V1A and ATP6V1E2 and ATP6V1H and ATP6V1B2) or (ATP6V1D and ATP6V1F and ATP6V1G2 and ATP6V1H and ATP6V1E1 and ATP6V1C1 and ATP6V1A and ATP6V1B2) or (ATP6V1D and ATP6V1H and ATP6V1F and ATP6V1G3 and ATP6V1E1 and ATP6V1B1 and ATP6V1A and ATP6V1C1) or (ATP6V1D and ATP6V1F and ATP6V1C2 and ATP6V1E2 and ATP6V1G3 and ATP6V1H and ATP6V1A and ATP6V1B2) or (ATP6V1D and ATP6V1F and ATP6V1H and ATP6V1E1 and ATP6V1C2 and ATP6V1G2 and ATP6V1B1 and ATP6V1A) or (ATP6V1D and ATP6V1H and ATP6V1F and ATP6V1A and ATP6V1E2 and ATP6V1G1 and ATP6V1C1 and ATP6V1B2) or (ATP6V1D and ATP6V1H and ATP6V1F and ATP6V1G2 and ATP6V1C2 and ATP6V1B1 and ATP6V1E2 and ATP6V1A) or (ATP6V1D and ATP6V1F and ATP6V1G2 and ATP6V1B1 and ATP6V1E1 and ATP6V1C1 and ATP6V1A and ATP6V1H) or (ATP6V1D and ATP6V1F and ATP6V1E2 and ATP6V1G3 and ATP6V1H and ATP6V1A and ATP6V1B2 and ATP6V1C1) or (ATP6V1D and ATP6V1F and ATP6V1E1 and ATP6V1A and ATP6V1H and ATP6V1G3 and ATP6V1C1 and ATP6V1B2) or (ATP6V1D and ATP6V1H and ATP6V1F and ATP6V1G2 and ATP6V1B1 and ATP6V1E2 and ATP6V1C1 and ATP6V1A) or (ATP6V1D and ATP6V1H and ATP6V1F and ATP6V1B1 and ATP6V1A and ATP6V1E2 and ATP6V1G1 and ATP6V1C1) or (ATP6V1D and ATP6V1H and ATP6V1F and ATP6V1B1 and ATP6V1E2 and ATP6V1G3 and ATP6V1C1 and ATP6V1A) or (ATP6V1D and ATP6V1F and ATP6V1C2 and ATP6V1G2 and ATP6V1B1 and ATP6V1E2 and ATP6V1H and ATP6V1A) or (ATP6V1D and ATP6V1H and ATP6V1F and ATP6V1G3 and ATP6V1E1 and ATP6V1C2 and ATP6V1A and ATP6V1B2) or (ATP6V1D and ATP6V1H and ATP6V1F and ATP6V1C2 and ATP6V1A and ATP6V1E2 and ATP6V1G1 and ATP6V1B2) or (ATP6V1D and ATP6V1F and ATP6V1E1 and ATP6V1C1 and ATP6V1A and ATP6V1H and ATP6V1G1 and ATP6V1B2) or (ATP6V1D and ATP6V1H and ATP6V1F and ATP6V1E1 and ATP6V1C2 and ATP6V1G2 and ATP6V1A and ATP6V1B2) or (ATP6V1D and ATP6V1F and ATP6V1E1 and ATP6V1C2 and ATP6V1B1 and ATP6V1A and ATP6V1H and ATP6V1G3) or (ATP6V1D and ATP6V1H and ATP6V1F and ATP6V1C2 and ATP6V1B1 and ATP6V1A and ATP6V1E2 and ATP6V1G1) or (ATP6V1D and ATP6V1F and ATP6V1B1 and ATP6V1G1 and ATP6V1H and ATP6V1E1 and ATP6V1C1 and ATP6V1A) or (ATP6V1D and ATP6V1F and ATP6V1E1 and ATP6V1C2 and ATP6V1B1 and ATP6V1A and ATP6V1H and ATP6V1G1)).
- Coenzyme A [cytoplasm] <=> Coenzyme A [lysosome]. Transport of Coenzyme A (Diffusion), Lysosomal, no gene assigned. PMID 6313022.
- Cervonic Acid, C22:6 N-3 [lysosome] <=> Cervonic Acid, C22:6 N-3 [cytoplasm]. Intracellular Transport of Cervonic Acid, C22:6 N-3, no gene assigned. No evidence found for such reaction, added for resolving deadend
- Digalactosylceramide [cytoplasm] <=> Digalactosylceramide [lysosome]. Digalside Hs Intracellular Transport, no gene assigned. unknown mechanism for transport - however must get to other intracellular compartments (e.g. lysosome for degradation) NJ
- Dephospho Coenzyme A [lysosome] <=> Dephospho Coenzyme A [cytoplasm]. Transport of Dephospho Coenzyme A via Diffusion, Lysosomal, no gene assigned. PMID 6313022.
- Galactosyl Glucosyl Ceramide [cytoplasm] <=> Galactosyl Glucosyl Ceramide [lysosome]. Transport of Galactosyl Glucosyl Ceramide, no gene assigned. unknown mechanism for transport - however must get to other intracellular compartments (e.g. lysosome for degradation) NJ
- D-Galactosyl-N-Acylsphingosine [cytoplasm] <=> D-Galactosyl-N-Acylsphingosine [lysosome]. Galactocerebroside Intracellular Transport, no gene assigned. unknown mechanism for transport - not known if it is energy dependent or not, recycling and IC transport is important to get it to other areas of the cell NJ
- D-Galactose [lysosome] => D-Galactose [cytoplasm]. Galactose Efflux from Lysosome, no gene assigned.
- Globoside [cytoplasm] <=> Globoside [lysosome]. Globoside Intracellular Transport, no gene assigned. unknown mechanism for transport - not known if it is energy dependent or not, recycling and IC transport is important to get it to other areas of the cell (e.g. plasma membrane) NJ
- D-Glucose [lysosome] => D-Glucose [cytoplasm]. Glucose Efflux from Lysosome, no gene assigned.
- Hydrogen Peroxide [cytoplasm] <=> Hydrogen Peroxide [lysosome]. Hydrogen Peroxide Lysosomal Transport via Diffusion, no gene assigned. PMID 2989289.
- Water [cytoplasm] <=> Water [lysosome]. H2O Transport, Lysosomal, no gene assigned.
- D-Glucosyl-N-Acylsphingosine [cytoplasm] <=> D-Glucosyl-N-Acylsphingosine [lysosome]. HMR 0769, no gene assigned.
- Psychosine [cytoplasm] <=> Psychosine [lysosome]. HMR 0913, no gene assigned.
- 4-Hydroxyestradiol [cytoplasm] <=> 4-Hydroxyestradiol [lysosome]. HMR 2087, no gene assigned.
- 17Beta-Estradiol-3,4-Semiquinone [cytoplasm] <=> 17Beta-Estradiol-3,4-Semiquinone [lysosome]. HMR 2090, no gene assigned.
- Protein-Linked Serine Residue (Glycosaminoglycan Attachment Site) [cytoplasm] <=> Protein-Linked Serine Residue (Glycosaminoglycan Attachment Site) [lysosome]. HMR 7199, no gene assigned.
- Protein-Linked Serine Residue (Glycosaminoglycan Attachment Site) [lysosome] <=> Protein-Linked Serine Residue (Glycosaminoglycan Attachment Site) [endoplasmic_reticulum]. HMR 7198, no gene assigned.
- Maltose [cytoplasm] <=> Maltose [lysosome]. HMR 8588, no gene assigned.
- Maltotriose [cytoplasm] <=> Maltotriose [lysosome]. HMR 8590, no gene assigned.
- Proton [extracellular] + Nitrite [extracellular] <=> Proton [cytoplasm] + Nitrite [cytoplasm]. Nitrite Dioxide Transport, Assumed Diffusion, no gene assigned.
- Arachidonate [lysosome] <=> Arachidonate [cytoplasm]. Transport Reaction, no gene assigned.
- Hexadecanoate (N-C16:0) [lysosome] <=> Hexadecanoate (N-C16:0) [cytoplasm]. Transport Reaction, no gene assigned.
- Linoleate [lysosome] => Linoleate [endoplasmic_reticulum]. Vesicular Transport, no gene assigned.
- Linoleate [lysosome] <=> Linoleate [cytoplasm]. Vesicular Transport, no gene assigned.
- Cholesterol [lysosome] => Cholesterol [cytoplasm]. Vesicular Transport, no gene assigned.
- Orthophosphate [lysosome] => Orthophosphate [cytoplasm]. Facilitated Diffusion, no gene assigned. PMID 8691743.
- Gamma-Linolenate [cytoplasm] => Gamma-Linolenate [lysosome]. Vesicular Transport, no gene assigned.
- Gamma-Linolenate [lysosome] => Gamma-Linolenate [endoplasmic_reticulum]. Vesicular Transport, no gene assigned.
- Octadecenoate (N-C18:1) [lysosome] => Octadecenoate (N-C18:1) [endoplasmic_reticulum]. Vesicular Transport, no gene assigned.
- Octadecenoate (N-C18:1) [lysosome] <=> Octadecenoate (N-C18:1) [cytoplasm]. Vesicular Transport, no gene assigned.
- Hexadecenoate (N-C16:1) [cytoplasm] => Hexadecenoate (N-C16:1) [lysosome]. Vesicular Transport, no gene assigned.
- Alpha-Linolenate [cytoplasm] => Alpha-Linolenate [lysosome]. Vesicular Transport, no gene assigned.
- Alpha-Linolenate [lysosome] => Alpha-Linolenate [endoplasmic_reticulum]. Vesicular Transport, no gene assigned.
- Dihomo-Gamma-Linolenate [cytoplasm] => Dihomo-Gamma-Linolenate [lysosome]. Vesicular Transport, no gene assigned.
- Dihomo-Gamma-Linolenate [lysosome] => Dihomo-Gamma-Linolenate [endoplasmic_reticulum]. Vesicular Transport, no gene assigned.
- R Total [cytoplasm] <=> R Total [lysosome]. Fatty Acid Intracellular Transport, no gene assigned. unknown mechanism for transport - carnitine transporters not found, unknown mechanism intracellularly, however there must be a mechanism for FA transport NJ
- Sulfate [lysosome] <=> Sulfate [cytoplasm]. Sulfate Transport, Lysosomal, no gene assigned.
- Sphingosine [cytoplasm] <=> Sphingosine [lysosome]. Sphingosine Intracellular Transport, no gene assigned. unknown mechanism, however sphingosine manages to get in different compartments of cells. NOT presumed to be flip-flop. NJ
- Sphingomyelin [cytoplasm] <=> Sphingomyelin [lysosome]. Sphingomyelin Intracellular Transport, no gene assigned. PMID 15907394. unknown mechanism for transport - however must get to other intracellular compartments (e.g. lysosome for degradation) NJ
- Sphingomyelin [lysosome] => Sphingomyelin [endoplasmic_reticulum]. HMR 5249, no gene assigned.
- Trihexosyl Ceramide [cytoplasm] => Trihexosyl Ceramide [lysosome]. Trihexosyl Ceramide Transport, Lysosomal, no gene assigned.
- Timnodonic Acid C20:5, N-3 [lysosome] <=> Timnodonic Acid C20:5, N-3 [cytoplasm]. Intracellular Transport of Timnodonic Acid, no gene assigned. No evidence found for such reaction, added for resolving deadend
- Uridine-5'-Diphosphate-N-Acetyl-D-Galactosamine [cytoplasm] <=> Uridine-5'-Diphosphate-N-Acetyl-D-Galactosamine [lysosome]. UDPacgal Intracellular Transport, no gene assigned. unknown mechanism for transport - there are UDPACGAL-translocators for ER and Golgi, however no info on lysosomal - poor support for this NJ
- Uridine Diphosphate [cytoplasm] <=> Uridine Diphosphate [lysosome]. UDP Intracellular Transport, no gene assigned. unknown mechanism for transport - not known if it is energy dependent or not, recycling and IC transport is important to get it to other areas of the cell (e.g. plasma membrane) - translocators have been found for ER and Golgi - none found for lysosome yet so non-mechanistic transporter added - in future this will need to be revised _when_ a translocator is found NJ
- 1-Linoleoyl-Cholesterol, Cholesterol-Ester (18:2, Delta 9, 12) [cytoplasm] <=> 1-Linoleoyl-Cholesterol, Cholesterol-Ester (18:2, Delta 9, 12) [lysosome]. Intracellular Transport of 1-Linoleoyl-Cholesterol, Cholesterol-Ester (18:2, Delta 9, 12), no gene assigned. No evidence found for such reaction, added for resolving deadend
- 1-Gamma-Linolenoyl-Cholesterol, Cholesterol-Ester (18:3, Delta 6, 9, 12) [cytoplasm] <=> 1-Gamma-Linolenoyl-Cholesterol, Cholesterol-Ester (18:3, Delta 6, 9, 12) [lysosome]. Intracellular Transport of 1-Gamma-Linolenoyl-Cholesterol, Cholesterol-Ester (18:3, Delta 6, 9, 12), no gene assigned. No evidence found for such reaction, added for resolving deadend
- 1-Timnodnoyl-Cholesterol, Cholesterol-Ester (20:5, Delta 5,8,11,14,17) [cytoplasm] <=> 1-Timnodnoyl-Cholesterol, Cholesterol-Ester (20:5, Delta 5,8,11,14,17) [lysosome]. Intracellular Transport of 1-Timnodnoyl-Cholesterol, Cholesterol-Ester (20:5, Delta 5, 8, 11, 14, 17), no gene assigned. No evidence found for such reaction, added for resolving deadend
- Cholesteryl Docosahexanoate, Cholesterol-Ester (22:6, Delta 4,7,10,13,16,19) [cytoplasm] <=> Cholesteryl Docosahexanoate, Cholesterol-Ester (22:6, Delta 4,7,10,13,16,19) [lysosome]. Intracellular Transport of Cholesteryl Docosahexanoate, Cholesterol-Ester (22:6, Delta 4, 7, 10, 13, 16, 19), no gene assigned. No evidence found for such reaction, added for resolving deadend

Genes: ATP6V0A4, ATP6V0B, ATP6V0C, ATP6V0E1, ATP6V0D2, ATP6V0D1, ATP6V0A1, TCIRG1, ATP6V0A2, ATP6V1D, ATP6V1F, ATP6V1E1, ATP6V1C2, ATP6V1A, ATP6V1H, ATP6V1G1, ATP6V1B2, ATP6V1G3, ATP6V1B1, ATP6V1E2, ATP6V1G2, ATP6V1C1

Subsystem: Transport, lysosomal